A KEGG organism pathway
Organism: Populus trichocarpa (black cottonwood) (Eukaryotes > Plants > Eudicots > Willow family) (part 2 of 2)
Derived from the reference map by orthology, which does not show that the pathway is active here.

## Further reactions
* Hydroxymethylbilane <=> Uroporphyrinogen III. Hydroxymethylbilane <=> Uroporphyrinogen III + H2O (R03165, EC 4.2.1.75). Catalysed by uroporphyrinogen-III synthase: 18104938.
* Uroporphyrinogen III <=> Precorrin 2. 2 S-Adenosyl-L-methionine + Uroporphyrinogen III <=> 2 S-Adenosyl-L-homocysteine + Precorrin 2 (R03194, EC 2.1.1.107). Catalysed by uroporphyrin-III C-methyltransferase: 18094964.
* Isocitrate <=> Glyoxylate. Isocitrate <=> Succinate + Glyoxylate (R00479, EC 4.1.3.1). Catalysed by isocitrate/methylisocitrate lyase: 18106977, 7491783.
* Isocitrate <=> 2-Oxoglutarate. Isocitrate + NAD+ <=> 2-Oxoglutarate + CO2 + NADH + H+ (R00709, EC 1.1.1.41). Catalysed by isocitrate dehydrogenase (NAD+): 18098135, 18100179, 7460050, 7480450, 7483082, 7486486.
* 3-Phospho-D-glycerate <=> 3-Phosphonooxypyruvate. 3-Phospho-D-glycerate + NAD+ <=> 3-Phosphonooxypyruvate + NADH + H+ (R01513, EC 1.1.1.95). Catalysed by D-3-phosphoglycerate dehydrogenase / 2-oxoglutarate reductase: 18104837, 7472681, 7490061, 7490861, 7491573, 7492063.
* D-Glyceraldehyde 3-phosphate <=> 3-Phospho-D-glycerate. D-Glyceraldehyde 3-phosphate + NADP+ + H2O <=> 3-Phospho-D-glycerate + NADPH + H+ (R01058, EC 1.2.1.9). Catalysed by glyceraldehyde-3-phosphate dehydrogenase (NADP+): 7458414, 7485231, 7493404.
* D-Fructose 6-phosphate <=> D-Fructose 1,6-bisphosphate. Diphosphate + D-Fructose 6-phosphate <=> Orthophosphate + D-Fructose 1,6-bisphosphate (R00764, EC 2.7.1.90). Catalysed by diphosphate-dependent phosphofructokinase: 127904057, 18097303, 7471737, 7485379, 7485396, 7485668.
* D-Ribose 5-phosphate <=> 5-Phospho-alpha-D-ribose 1-diphosphate. ATP + D-Ribose 5-phosphate <=> AMP + 5-Phospho-alpha-D-ribose 1-diphosphate (R01049, EC 2.7.6.1). Catalysed by ribose-phosphate pyrophosphokinase: 18094200, 18096937, 7469388.
* L-Pipecolate <=> (S)-2,3,4,5-Tetrahydropyridine-2-carboxylate. L-Pipecolate + Oxygen <=> (S)-2,3,4,5-Tetrahydropyridine-2-carboxylate + Hydrogen peroxide (R02204, EC 1.5.3.7). Catalysed by sarcosine oxidase / L-pipecolate oxidase: 18100732, 7458724.
* L-2-Aminoadipate 6-semialdehyde <=> L-2-Aminoadipate. L-2-Aminoadipate 6-semialdehyde + NAD+ + H2O <=> L-2-Aminoadipate + NADH + H+ (R03102, EC 1.2.1.31). Catalysed by aldehyde dehydrogenase family 7 member A1: 7475079, 7477690.
* L-2-Aminoadipate 6-semialdehyde <=> L-2-Aminoadipate. L-2-Aminoadipate 6-semialdehyde + NADP+ + H2O <=> L-2-Aminoadipate + NADPH + H+ (R03103, EC 1.2.1.31). Catalysed by aldehyde dehydrogenase family 7 member A1: 7475079, 7477690.
* L-Serine <=> O-Acetyl-L-serine. L-Serine + Acetyl-CoA <=> O-Acetyl-L-serine + CoA (R00586, EC 2.3.1.30). Catalysed by serine O-acetyltransferase: 18104424, 18105896, 7480451, 7485103.
* Hydrogen sulfide + O-Acetyl-L-serine <=> Acetate + L-Cysteine. O-Acetyl-L-serine + Hydrogen sulfide <=> L-Cysteine + Acetate (R00897, EC 2.5.1.47). Catalysed by cysteine synthase: 18098918, 18098921, 18098922, 18098924, 18098926, 18104598, 18110974, 18110977, 7473407, 7485110; L-3-cyanoalanine synthase/ cysteine synthase: 7457347, 7494093.
* L-Serine <=> 5,10-Methylenetetrahydromethanopterin. L-Serine + 5,6,7,8-Tetrahydromethanopterin <=> 5,10-Methylenetetrahydromethanopterin + Glycine + H2O (R09099, EC 2.1.2.1). Catalysed by glycine hydroxymethyltransferase: 18094907, 18107098, 7455512, 7461640, 7461838, 7462269, 7463188, 7469117, 7497767.
* 2-Phospho-D-glycerate <=> 3-Phospho-D-glycerate (R01518, EC 5.4.2.11, 5.4.2.12). Catalysed by 2,3-bisphosphoglycerate-dependent phosphoglycerate mutase: 7463204, 7468907, 7477096; 2,3-bisphosphoglycerate-independent phosphoglycerate mutase: 18100041, 7472502; 2,3-bisphosphoglycerate-dependent phosphoglycerate mutase: 7477959.
* alpha-D-Glucose 6-phosphate <=> beta-D-Fructose 6-phosphate (R02740, EC 5.3.1.9). Catalysed by glucose-6-phosphate isomerase: 7461813, 7483947.
* Homogentisate <=> 4-Maleylacetoacetate. Homogentisate + Oxygen <=> 4-Maleylacetoacetate (R02519, EC 1.13.11.5). Catalysed by homogentisate 1,2-dioxygenase: 7485142.
* 4-Maleylacetoacetate <=> 4-Fumarylacetoacetate (R03181, EC 5.2.1.2). Catalysed by maleylacetoacetate isomerase: 18098397, 7464860.
* 3-Fumarylpyruvate <=> Fumarate + Pyruvate. 3-Fumarylpyruvate + H2O <=> Fumarate + Pyruvate (R01085, EC 3.7.1.5). Catalysed by acylpyruvate hydrolase: 7496679.
* Formate <=> CO2. Formate + NAD+ <=> H+ + CO2 + NADH (R00519, EC 1.17.1.9). Catalysed by formate dehydrogenase: 18096492, 7455972.
* S-(Hydroxymethyl)glutathione <=> S-Formylglutathione. S-(Hydroxymethyl)glutathione + NAD+ <=> S-Formylglutathione + NADH + H+ (R06983, EC 1.1.1.284). Catalysed by S-(hydroxymethyl)glutathione dehydrogenase / alcohol dehydrogenase: 7461480, 7464412, 7484069, 7491072, 7496883.
* S-Formylglutathione <=> Formate. S-Formylglutathione + H2O <=> Formate + Glutathione (R00527, EC 3.1.2.12). Catalysed by S-formylglutathione hydrolase: 7473598.
* D-Gluconic acid <=> 6-Phospho-D-gluconate. ATP + D-Gluconic acid <=> ADP + 6-Phospho-D-gluconate (R01737, EC 2.7.1.12). Catalysed by gluconokinase: 7469839.
* L-Aspartate 4-semialdehyde <=> (2S,4S)-4-Hydroxy-2,3,4,5-tetrahydrodipicolinate. L-Aspartate 4-semialdehyde + Pyruvate <=> (2S,4S)-4-Hydroxy-2,3,4,5-tetrahydrodipicolinate + H2O (R10147, EC 4.3.3.7). Catalysed by 4-hydroxy-tetrahydrodipicolinate synthase: 7461723, 7488907.
* Xanthine <=> Urate. Xanthine + NAD+ + H2O <=> Urate + NADH + H+ (R02103, EC 1.17.1.4). Catalysed by xanthine dehydrogenase/oxidase: 7467360.
* Urate <=> 5-Hydroxyisourate. Urate + Oxygen + H2O <=> 5-Hydroxyisourate + Hydrogen peroxide (R02106, EC 1.7.3.3). Catalysed by urate oxidase: 7491607.
* (S)-Allantoin <=> Allantoate. (S)-Allantoin + H2O <=> Allantoate (R02425, EC 3.5.2.5). Catalysed by allantoinase: 7477413.
* Urea <=> HCO3- + Ammonia. Urea + 2 H2O <=> HCO3- + 2 Ammonia (R13420, EC 3.5.1.5). Catalysed by urease: 7480924.
* Ammonia <=> L-Glutamine. ATP + L-Glutamate + Ammonia <=> ADP + Orthophosphate + L-Glutamine (R00253, EC 6.3.1.2). Catalysed by glutamine synthetase: 18105568, 18106624, 18109315, 7469108, 7475932, 7485167, 7486383, 7493567.
* (S)-Ureidoglycolate <=> Ammonia + CO2. (S)-Ureidoglycolate + H2O <=> Glyoxylate + 2 Ammonia + CO2 (R00469, EC 3.5.1.116). Catalysed by ureidoglycolate amidohydrolase: 7498032.
* Allantoate <=> (S)-Ureidoglycine. Allantoate + H2O <=> (S)-Ureidoglycine + Ammonia + CO2 (R02423, EC 3.5.3.9). Catalysed by allantoate deiminase: 18094644.
* (S)-Ureidoglycine <=> (S)-Ureidoglycolate. (S)-Ureidoglycine + H2O <=> (S)-Ureidoglycolate + Ammonia (R05554, EC 3.5.3.26). Catalysed by (S)-ureidoglycine aminohydrolase: 18094552, 18096895.
* 1,3,7-Trimethyluric acid <=> 3,6,8-Trimethylallantoin. 1,3,7-Trimethyluric acid + Oxygen + 2 H2O <=> 3,6,8-Trimethylallantoin + CO2 + Hydrogen peroxide (R07981, EC 1.7.3.3). Catalysed by urate oxidase: 7491607.
* Acrylic acid <=> Acrylamide. Acrylic acid + Ammonia <=> Acrylamide + H2O (R05551, EC 3.5.1.4). Catalysed by amidase: 18109837, 7472141, 7472143, 7472144, 7477870, 7477871, 7481767.
* Sulfate <=> Adenylyl sulfate. ADP + Sulfate <=> Orthophosphate + Adenylyl sulfate (R00530, EC 2.7.7.5). Catalysed by sulfate adenylyltransferase (ADP) / adenylylsulfatase: 7471623.
* 3'-Phosphoadenylyl sulfate <=> Adenylyl sulfate. 3'-Phosphoadenylyl sulfate + H2O <=> Adenylyl sulfate + Orthophosphate (R00508, EC 3.1.3.7). Catalysed by 3'(2'), 5'-bisphosphate nucleotidase: 112329129, 7490778, 7490799, 7495258; 3'(2'), 5'-bisphosphate nucleotidase / inositol polyphosphate 1-phosphatase: 7479141, 7486102.
* Sulfite <=> Sulfate. Sulfite + Oxygen + H2O <=> Sulfate + Hydrogen peroxide (R00533, EC 1.8.3.1). Catalysed by sulfite oxidase: 7495781.
* Sulfite <=> Adenylyl sulfate. AMP + Sulfite + Glutathione disulfide <=> Adenylyl sulfate + 2 Glutathione (R05717, EC 1.8.4.9). Catalysed by adenylyl-sulfate reductase (glutathione): 18097384, 7462058.
* S-Sulfanylglutathione <=> Sulfite. S-Sulfanylglutathione + Oxygen + H2O <=> Glutathione + Sulfite (R08678, EC 1.13.11.18). Catalysed by sulfur dioxygenase: 7459127, 7464654.
* Methanethiol <=> Hydrogen sulfide. Methanethiol + Oxygen + H2O <=> Hydrogen sulfide + Formaldehyde + Hydrogen peroxide (R01851, EC 1.8.3.4). Catalysed by methanethiol oxidase: 18107105, 7495831.
* Thiosulfate <=> Sulfite. Thiosulfate + Cyanide ion <=> Sulfite + Thiocyanate (R01931, EC 2.8.1.1). Catalysed by thiosulfate/3-mercaptopyruvate sulfurtransferase: 7456324.
* D-Glucose 1-phosphate <=> UDP-glucose. UTP + D-Glucose 1-phosphate <=> Diphosphate + UDP-glucose (R00289, EC 2.7.7.64, 2.7.7.9). Catalysed by UTP--glucose-1-phosphate uridylyltransferase: 18097549, 18106486, 7493860; UDP-sugar pyrophosphorylase: 7467856.
* UDP-glucose <=> UDP-glucuronate. UDP-glucose + H2O + 2 NAD+ <=> UDP-glucuronate + 2 NADH + 2 H+ (R00286, EC 1.1.1.22). Catalysed by UDPglucose 6-dehydrogenase: 7460723, 7461176, 7467886, 7468330.
* O-Phospho-L-serine <=> L-Serine. O-Phospho-L-serine + H2O <=> L-Serine + Orthophosphate (R00582, EC 3.1.3.3). Catalysed by phosphoserine phosphatase: 7484731.
* Ethanol <=> Acetaldehyde. Ethanol + NADP+ <=> Acetaldehyde + NADPH + H+ (R00746, EC 1.1.1.2). Catalysed by alcohol dehydrogenase (NADP+): 18106247, 7462627, 7471468, 7486524, 7487280, 7496647.
* Ethanol <=> Acetaldehyde. Ethanol + NAD+ <=> Acetaldehyde + NADH + H+ (R00754, EC 1.1.1.1). Catalysed by alcohol dehydrogenase: 18103462, 7489086, 7490826; S-(hydroxymethyl)glutathione dehydrogenase / alcohol dehydrogenase: 7461480, 7464412, 7484069, 7491072, 7496883; alcohol dehydrogenase class-P: 112328255, 112328256, 18099028, 18099029, 18100910, 18109540, 7466418, 7485070.
* D-Fructose 1-phosphate <=> Glycerone phosphate. D-Fructose 1-phosphate <=> Glycerone phosphate + D-Glyceraldehyde (R02568, EC 4.1.2.13). Catalysed by fructose-bisphosphate aldolase, class I: 18100476, 18103531, 7457647, 7459807, 7463993, 7470027, 7488380, 7488954, 7495527.
* alpha-D-Glucose <=> beta-D-Glucose (R01602, EC 5.1.3.3). Catalysed by aldose 1-epimerase: 127904359, 18106642, 18107299, 7472563, 7482144, 7486719, 7495960.
* beta-D-Glucose <=> beta-D-Glucose 6-phosphate. ATP + beta-D-Glucose <=> ADP + beta-D-Glucose 6-phosphate (R01600, EC 2.7.1.1). Catalysed by hexokinase: 7461567, 7465544, 7470585, 7478513, 7482338, 7493962.
* alpha-D-Glucose <=> alpha-D-Glucose 6-phosphate. ATP + alpha-D-Glucose <=> ADP + alpha-D-Glucose 6-phosphate (R01786, EC 2.7.1.1). Catalysed by hexokinase: 7461567, 7465544, 7470585, 7478513, 7482338, 7493962.
* D-Glucose 1-phosphate <=> alpha-D-Glucose 6-phosphate (R00959, EC 5.4.2.2). Catalysed by phosphoglucomutase: 7475519, 7476777, 7482159, 7482898.
* Benzoyl phosphate <=> Benzoate. Benzoyl phosphate + H2O <=> Benzoate + Orthophosphate (R01421, EC 3.6.1.7). Catalysed by acylphosphatase: 18100161, 18106228.
* D-Glucuronate <=> D-Glucuronate 1-phosphate. ATP + D-Glucuronate <=> ADP + D-Glucuronate 1-phosphate (R01476, EC 2.7.1.43). Catalysed by glucuronokinase: 7467648.
* D-Glucuronate 1-phosphate <=> UDP-glucuronate. UTP + D-Glucuronate 1-phosphate <=> Diphosphate + UDP-glucuronate (R01381, EC 2.7.7.64). Catalysed by UDP-sugar pyrophosphorylase: 7467856.
* Pyridoxine <=> Pyridoxal. Pyridoxine + NADP+ <=> Pyridoxal + NADPH + H+ (R01708, EC 1.1.1.65). Catalysed by pyridoxine 4-dehydrogenase: 7464517.
* Pyridoxamine <=> Pyridoxal. Pyridoxamine + H2O + Oxygen <=> Pyridoxal + Ammonia + Hydrogen peroxide (R01710, EC 1.4.3.5). Catalysed by pyridoxamine 5'-phosphate oxidase: 7457409, 7492788; pyridoxal 5'-phosphate synthase / NAD(P)H-hydrate epimerase: 7467185.
* Pyridoxine <=> Pyridoxal. Pyridoxine + Oxygen <=> Pyridoxal + Hydrogen peroxide (R01711, EC 1.4.3.5). Catalysed by pyridoxamine 5'-phosphate oxidase: 7457409, 7492788; pyridoxal 5'-phosphate synthase / NAD(P)H-hydrate epimerase: 7467185.
* L-Homoserine <=> O-Phospho-L-homoserine. ATP + L-Homoserine <=> ADP + O-Phospho-L-homoserine (R01771, EC 2.7.1.39). Catalysed by homoserine kinase: 112328620, 18098158.
* O-Phospho-L-homoserine <=> L-Threonine. O-Phospho-L-homoserine + H2O <=> L-Threonine + Orthophosphate (R01466, EC 4.2.3.1). Catalysed by threonine synthase: 18094846, 18096715.
* L-Threonine <=> Glycine. L-Threonine <=> Glycine + Acetaldehyde (R00751, EC 4.1.2.48). Catalysed by threonine aldolase: 7487180, 7487703.
* L-Homoserine <=> L-Aspartate 4-semialdehyde. L-Homoserine + NAD+ <=> L-Aspartate 4-semialdehyde + NADH + H+ (R01773, EC 1.1.1.3). Catalysed by bifunctional aspartokinase / homoserine dehydrogenase 1: 18104351, 7455251.
* L-Homoserine <=> L-Aspartate 4-semialdehyde. L-Homoserine + NADP+ <=> L-Aspartate 4-semialdehyde + NADPH + H+ (R01775, EC 1.1.1.3). Catalysed by bifunctional aspartokinase / homoserine dehydrogenase 1: 18104351, 7455251.
* Pectin <=> Pectate. Pectin + n H2O <=> n Methanol + Pectate (R02362, EC 3.1.1.11). Catalysed by pectinesterase: 112323596, 112324147, 127904087, 127904088, 18094669, 18098638, 18098639, 18098640, 18100262, 18100268, 18100287, 18100578, 18100688, 18103429, 18107673, 18107806, 18110050, 18111197, 7453748, 7453960, 7453961, 7455411, 7456677, 7461226, 7469496, 7471606, 7473014, 7476660, 7476742, 7476744, 7476745, 7478125, 7478925, 7478927, 7480780, 7482190, 7484361, 7484363, 7485233, 7485431, 7486688, 7486854, 7487796, 7487797, 7488887, 7494578, 7495241, 7495526, 7496670.
* Pectate <=> Digalacturonate. Pectate + H2O <=> Digalacturonate + Pectate (R02360, EC 3.2.1.15). Catalysed by polygalacturonase: 18094848, 18100818, 18101275, 18102670, 18102796, 18103897, 18106386, 18106721, 18106728, 18106738, 18106740, 18106741, 18106744, 18106746, 18106747, 18106748, 7459926, 7462983, 7464588, 7465609, 7468975, 7469534, 7469535, 7473629, 7482285, 7495774, 7496835.
* Digalacturonate <=> D-Galacturonate. Digalacturonate + H2O <=> 2 D-Galacturonate (R07413, EC 3.2.1.67). Catalysed by galacturan 1,4-alpha-galacturonidase: 18105348, 18108396, 18108397, 18109575, 7460766, 7468605, 7469054, 7475901, 7477227, 7477987, 7478851, 7481681, 7487798, 7491350, 7496680.
* Pectate <=> 4-(4-Deoxy-alpha-D-gluc-4-enuronosyl)-D-galacturonate. Pectate <=> 4-(4-Deoxy-alpha-D-gluc-4-enuronosyl)-D-galacturonate + Pectate (R02361, EC 4.2.2.2). Catalysed by pectate lyase: 18095377, 18097348, 18099035, 18100132, 18102818, 18105815, 7453817, 7457711, 7457856, 7458080, 7460526, 7467584, 7467675, 7468445, 7469382, 7469793, 7472610, 7477066, 7479851, 7481246, 7483648, 7484524, 7488611, 7491952, 7494805, 7495953.
* (S)-Lactate <=> Pyruvate. (S)-Lactate + NAD+ <=> Pyruvate + NADH + H+ (R00703, EC 1.1.1.27). Catalysed by L-lactate dehydrogenase: 18093976.
* 6-Hydroxyhexanoic acid <=> Adipate semialdehyde. 6-Hydroxyhexanoic acid + NADP+ <=> Adipate semialdehyde + NADPH + H+ (R05231, EC 1.1.1.2). Catalysed by alcohol dehydrogenase (NADP+): 18106247, 7462627, 7471468, 7486524, 7487280, 7496647.
* LL-2,6-Diaminoheptanedioate <=> meso-2,6-Diaminoheptanedioate (R02735, EC 5.1.1.7). Catalysed by diaminopimelate epimerase: 7460375, 7487330.
* meso-2,6-Diaminoheptanedioate <=> L-Lysine. meso-2,6-Diaminoheptanedioate <=> L-Lysine + CO2 (R00451, EC 4.1.1.20). Catalysed by diaminopimelate decarboxylase: 7464016, 7470003.
* 3-Hydroxy-3-(4-methylpent-3-en-1-yl)glutaryl-CoA <=> 7-Methyl-3-oxo-6-octenoyl-CoA. 3-Hydroxy-3-(4-methylpent-3-en-1-yl)glutaryl-CoA <=> 7-Methyl-3-oxo-6-octenoyl-CoA + Acetate (R08090, EC 4.1.3.4). Catalysed by hydroxymethylglutaryl-CoA lyase: 7454876, 7495691.
* (2E)-5-Methylhexa-2,4-dienoyl-CoA <=> 3-Hydroxy-5-methylhex-4-enoyl-CoA. (2E)-5-Methylhexa-2,4-dienoyl-CoA + H2O <=> 3-Hydroxy-5-methylhex-4-enoyl-CoA (R08093, EC 4.2.1.17). Catalysed by enoyl-CoA hydratase: 7485829, 7485897.
* O-Phospho-L-serine <=> 3-Phosphonooxypyruvate. O-Phospho-L-serine + 2-Oxoglutarate <=> 3-Phosphonooxypyruvate + L-Glutamate (R04173, EC 2.6.1.52). Catalysed by phosphoserine aminotransferase: 7492121.
* 2,3,4,5-Tetrahydrodipicolinate <=> (2S,4S)-4-Hydroxy-2,3,4,5-tetrahydrodipicolinate. 2,3,4,5-Tetrahydrodipicolinate + NAD+ + H2O <=> (2S,4S)-4-Hydroxy-2,3,4,5-tetrahydrodipicolinate + NADH + H+ (R04198, EC 1.17.1.8). Catalysed by 4-hydroxy-tetrahydrodipicolinate reductase: 18106400, 7465606.
* 2,3,4,5-Tetrahydrodipicolinate <=> (2S,4S)-4-Hydroxy-2,3,4,5-tetrahydrodipicolinate. 2,3,4,5-Tetrahydrodipicolinate + NADP+ + H2O <=> (2S,4S)-4-Hydroxy-2,3,4,5-tetrahydrodipicolinate + NADPH + H+ (R04199, EC 1.17.1.8). Catalysed by 4-hydroxy-tetrahydrodipicolinate reductase: 18106400, 7465606.
* Protoanemonin <=> cis-Acetylacrylate. Protoanemonin + H2O <=> cis-Acetylacrylate (R05510, EC 3.1.1.45). Catalysed by carboxymethylenebutenolidase: 7462064, 7475781.
* cis-4-Carboxymethylenebut-2-en-4-olide <=> 2-Maleylacetate. cis-4-Carboxymethylenebut-2-en-4-olide + H2O <=> 2-Maleylacetate (R03893, EC 3.1.1.45). Catalysed by carboxymethylenebutenolidase: 7462064, 7475781.
* Chloroacetaldehyde <=> Chloroacetic acid. Chloroacetaldehyde + NAD+ + H2O <=> Chloroacetic acid + NADH + H+ (R05286, EC 1.2.1.3). Catalysed by aldehyde dehydrogenase (NAD+): 18095692, 7453761, 7460961, 7466457, 7479170, 7480051, 7480157, 7481430, 7483487.
* trans-3-Chloro-2-propene-1-ol <=> trans-3-Chloroallyl aldehyde. trans-3-Chloro-2-propene-1-ol + NAD+ <=> trans-3-Chloroallyl aldehyde + NADH + H+ (R05233, EC 1.1.1.1). Catalysed by alcohol dehydrogenase: 18103462, 7489086, 7490826; S-(hydroxymethyl)glutathione dehydrogenase / alcohol dehydrogenase: 7461480, 7464412, 7484069, 7491072, 7496883.
* trans-3-Chloroallyl aldehyde <=> trans-3-Chloroacrylic acid. trans-3-Chloroallyl aldehyde + H2O <=> trans-3-Chloroacrylic acid + 2 H+ (R05237, EC 1.2.1.3). Catalysed by aldehyde dehydrogenase (NAD+): 18095692, 7453761, 7460961, 7466457, 7479170, 7480051, 7480157, 7481430, 7483487.
* cis-3-Chloro-2-propene-1-ol <=> cis-3-Chloroallyl aldehyde. cis-3-Chloro-2-propene-1-ol + NAD+ <=> cis-3-Chloroallyl aldehyde + NADH + H+ (R05234, EC 1.1.1.1). Catalysed by alcohol dehydrogenase: 18103462, 7489086, 7490826; S-(hydroxymethyl)glutathione dehydrogenase / alcohol dehydrogenase: 7461480, 7464412, 7484069, 7491072, 7496883.
* cis-3-Chloroallyl aldehyde <=> cis-3-Chloroacrylic acid. cis-3-Chloroallyl aldehyde + H2O <=> cis-3-Chloroacrylic acid + 2 H+ (R05238, EC 1.2.1.3). Catalysed by aldehyde dehydrogenase (NAD+): 18095692, 7453761, 7460961, 7466457, 7479170, 7480051, 7480157, 7481430, 7483487.
* cis-2-Chloro-4-carboxymethylenebut-2-en-1,4-olide <=> 2-Chloromaleylacetate. cis-2-Chloro-4-carboxymethylenebut-2-en-1,4-olide + H2O <=> 2-Chloromaleylacetate (R05511, EC 3.1.1.45). Catalysed by carboxymethylenebutenolidase: 7462064, 7475781.
* trans-4-Carboxymethylenebut-2-en-4-olide <=> 2-Maleylacetate. trans-4-Carboxymethylenebut-2-en-4-olide + H2O <=> 2-Maleylacetate (R06838, EC 3.1.1.45). Catalysed by carboxymethylenebutenolidase: 7462064, 7475781.
* 2,5-Dichloro-carboxymethylenebut-2-en-4-olide <=> 2,5-Dichloro-4-oxohex-2-enedioate. 2,5-Dichloro-carboxymethylenebut-2-en-4-olide + H2O <=> 2,5-Dichloro-4-oxohex-2-enedioate (R06835, EC 3.1.1.45). Catalysed by carboxymethylenebutenolidase: 7462064, 7475781.
* 1-Hydroxymethylnaphthalene <=> 1-Naphthaldehyde. 1-Hydroxymethylnaphthalene + NAD+ <=> 1-Naphthaldehyde + NADH + H+ (R06917, EC 1.1.1.1). Catalysed by alcohol dehydrogenase: 18103462, 7489086, 7490826; S-(hydroxymethyl)glutathione dehydrogenase / alcohol dehydrogenase: 7461480, 7464412, 7484069, 7491072, 7496883.
* (2-Naphthyl)methanol <=> 2-Naphthaldehyde. (2-Naphthyl)methanol + NAD+ <=> 2-Naphthaldehyde + NADH + H+ (R06927, EC 1.1.1.1). Catalysed by alcohol dehydrogenase: 18103462, 7489086, 7490826; S-(hydroxymethyl)glutathione dehydrogenase / alcohol dehydrogenase: 7461480, 7464412, 7484069, 7491072, 7496883.
* 2-Phenylacetamide <=> Phenylacetic acid. 2-Phenylacetamide + H2O <=> Phenylacetic acid + Ammonia (R02540, EC 3.5.1.4). Catalysed by amidase: 18109837, 7472141, 7472143, 7472144, 7477870, 7477871, 7481767.
* Benzamide <=> Benzoate. Benzamide + H2O <=> Benzoate + Ammonia (R05590, EC 3.5.1.4). Catalysed by amidase: 18109837, 7472141, 7472143, 7472144, 7477870, 7477871, 7481767.
* 5-Fluoromuconolactone <=> 2-Maleylacetate. 5-Fluoromuconolactone + H2O <=> 2-Maleylacetate + Hydrofluoric acid (R08120, EC 3.1.1.45). Catalysed by carboxymethylenebutenolidase: 7462064, 7475781.
* 4-Fluoromuconolactone <=> 2-Maleylacetate. 4-Fluoromuconolactone + H2O <=> 2-Maleylacetate + Hydrofluoric acid (R08121, EC 3.1.1.45). Catalysed by carboxymethylenebutenolidase: 7462064, 7475781.
* 2,3,5-Trichlorodienelactone <=> 2,3,5-Trichloromaleylacetate. 2,3,5-Trichlorodienelactone + H2O <=> 2,3,5-Trichloromaleylacetate (R09136, EC 3.1.1.45). Catalysed by carboxymethylenebutenolidase: 7462064, 7475781.
* 3-Chloro-2-methyldienelactone <=> 3-Chloro-2-methylmaleylacetate. 3-Chloro-2-methyldienelactone + H2O <=> 3-Chloro-2-methylmaleylacetate (R09220, EC 3.1.1.45). Catalysed by carboxymethylenebutenolidase: 7462064, 7475781.
* 2-Chloro-5-methyl-cis-dienelactone <=> 2-Chloro-5-methylmaleylacetate. 2-Chloro-5-methyl-cis-dienelactone + H2O <=> 2-Chloro-5-methylmaleylacetate (R09222, EC 3.1.1.45). Catalysed by carboxymethylenebutenolidase: 7462064, 7475781.
* (R)-Lactate <=> Methylglyoxal. (R)-Lactate <=> Methylglyoxal + H2O (R09796, EC 4.2.1.130). Catalysed by D-lactate dehydratase: 18106498, 18106499, 7494513, 7494515.

## Other genes on the map
* 112324618: isoprenylcysteine alpha-carbonyl methylesterase ICME [K15889; EC 3.1.1.-]

The pathway described above: Microbial metabolism in diverse environments - Populus trichocarpa (black cottonwood)
KEGG pathway pop01120

## Modules complete in this genome
* Pentose phosphate pathway (Pentose phosphate cycle) (M00004)
* Pentose phosphate pathway, oxidative phase, glucose-6P => ribulose-5P (M00006)
* Pentose phosphate pathway, non-oxidative phase, fructose-6P => ribose-5P (M00007)
* C4-dicarboxylic acid cycle, phosphoenolpyruvate carboxykinase type (M00170)
* C4-dicarboxylic acid cycle, NAD - malic enzyme type (M00171)
* C4-dicarboxylic acid cycle, NADP - malic enzyme type (M00172)
* Assimilatory nitrate reduction, nitrate => ammonia (M00531)
* CAM (Crassulacean acid metabolism), dark (M00168)
* Reductive pentose phosphate cycle (Calvin cycle) (M00165)
* CAM (Crassulacean acid metabolism), light (M00169)
